Lactobacillus salivarius strain gul1 (Tjmoutinho/Lactobacillus): Atrazine degradation
Organism: Ligilactobacillus salivarius
4 reactions and 4 genes.
The model file names no subsystems; reactions are grouped by the subsystem or pathway that their identifiers have in BiGG, VMH, KEGG or MetaCyc, so a group may be only a fragment of its pathway.

1. rxn04779 (rxn04779_c), EC 3.5.4.-
   H2O + H+ + Cyromazine <-> NH3 + N-Cyclopropylammeline  (cytosol)
   Genes: 1624__SBML_DOT9SBML_DOT__peg_._1492

2. rxn04780 (rxn04780_c), EC 3.5.4.-
   H2O + H+ + N-Cyclopropylammeline <-> NH3 + N-Cyclopropylammelide  (cytosol)
   Genes: 1624__SBML_DOT9SBML_DOT__peg_._1492

3. rxn04781 (rxn04781_c), EC 3.5.4.-
   H2O + H+ + N-Cyclopropylammelide <-> Cyanuric acid + Cyclopropylamine  (cytosol)
   Genes: 1624__SBML_DOT9SBML_DOT__peg_._1492

4. biuret amidohydrolase (rxn03849_c), EC 3.5.1.84
   H2O + Biuret <-> NH3 + Allophanate  (cytosol)
   Genes: 1624__SBML_DOT9SBML_DOT__peg_._1207 or 1624__SBML_DOT9SBML_DOT__peg_._1208 or 1624__SBML_DOT9SBML_DOT__peg_._1462